One subsystem of AGORA 1.03 Bacillus cereus AH187 (F4810/72), a genome-scale metabolic model of Bacillus cereus AH187 (F4810/72): 136 reactions and 27 genes (part 2 of 2).

reaction | equation | compartment | EC | gene rule | PMID
6-methyl-3-oxo-octanoyl-ACPNADP+ oxidoreductase | 6-methyl-3-oxo-octanoyl-ACP + proton + Nicotinamide adenine dinucleotide phosphate - reduced <=> 6-methyl-3-hydroxy-octanoyl-ACP + Nicotinamide adenine dinucleotide phosphate | cytosol | - | 6666666.58844.peg.3750 or 6666666.58844.peg.3007 or 6666666.58844.peg.2244 or 6666666.58844.peg.4065 or 6666666.58844.peg.4907 or 6666666.58844.peg.2898 or 6666666.58844.peg.4306 or 6666666.58844.peg.4001 or 6666666.58844.peg.3419 | -
6-methyl-3-hydroxy-octanoyl-ACP hydro-lyase | 6-methyl-3-hydroxy-octanoyl-ACP => 6-methyl-trans-oct-2-enoyl-ACP + Water | cytosol | - | 6666666.58844.peg.5579 or 6666666.58844.peg.3129 | -
6-methyl-trans-oct-2-enoyl-ACPNAD+ oxidoreductase (A-specific) | 6-methyl-trans-oct-2-enoyl-ACP + proton + Nicotinamide adenine dinucleotide - reduced => 6-methyl-octanoyl-ACP + Nicotinamide adenine dinucleotide | cytosol | - | 6666666.58844.peg.1577 | -
6-methyl-octanoyl-ACPmalonyl-[acyl-carrier-protein] C-acyltransferase (decarboxylating) | 6-methyl-octanoyl-ACP + proton + Malonyl-[acyl-carrier protein] => 8-methyl-3-oxo-decanoyl-ACP + acyl carrier protein + carbon dioxide | cytosol | - | (6666666.58844.peg.1531 or 6666666.58844.peg.2128) and 6666666.58844.peg.1532 | -
8-methyl-3-oxo-decanoyl-ACPNADP+ oxidoreductase | 8-methyl-3-oxo-decanoyl-ACP + proton + Nicotinamide adenine dinucleotide phosphate - reduced <=> 8-methyl-3-hydroxy-decanoyl-ACP + Nicotinamide adenine dinucleotide phosphate | cytosol | - | 6666666.58844.peg.3750 or 6666666.58844.peg.3007 or 6666666.58844.peg.2244 or 6666666.58844.peg.4065 or 6666666.58844.peg.4907 or 6666666.58844.peg.2898 or 6666666.58844.peg.4306 or 6666666.58844.peg.4001 or 6666666.58844.peg.3419 | -
8-methyl-3-hydroxy-decanoyl-ACP hydro-lyase | 8-methyl-3-hydroxy-decanoyl-ACP => 8-methyl-trans-dec-2-enoyl-ACP + Water | cytosol | - | 6666666.58844.peg.5579 or 6666666.58844.peg.3129 | -
8-methyl-trans-dec-2-enoyl-ACPNAD+ oxidoreductase (A-specific) | 8-methyl-trans-dec-2-enoyl-ACP + proton + Nicotinamide adenine dinucleotide - reduced => 8-methyl-decanoyl-ACP + Nicotinamide adenine dinucleotide | cytosol | - | 6666666.58844.peg.1577 | -
8-methyl-decanoyl-ACPmalonyl-[acyl-carrier-protein] C-acyltransferase (decarboxylating) | 8-methyl-decanoyl-ACP + proton + Malonyl-[acyl-carrier protein] => 10-methyl-3-oxo-dodecanoyl-ACP + acyl carrier protein + carbon dioxide | cytosol | - | (6666666.58844.peg.1531 or 6666666.58844.peg.2128) and 6666666.58844.peg.1532 | -
10-methyl-3-oxo-dodecanoyl-ACPNADP+ oxidoreductase | 10-methyl-3-oxo-dodecanoyl-ACP + proton + Nicotinamide adenine dinucleotide phosphate - reduced <=> 10-methyl-3-hydroxy-dodecanoyl-ACP + Nicotinamide adenine dinucleotide phosphate | cytosol | - | 6666666.58844.peg.3750 or 6666666.58844.peg.3007 or 6666666.58844.peg.2244 or 6666666.58844.peg.4065 or 6666666.58844.peg.4907 or 6666666.58844.peg.2898 or 6666666.58844.peg.4306 or 6666666.58844.peg.4001 or 6666666.58844.peg.3419 | -
10-methyl-3-hydroxy-dodecanoyl-ACP hydro-lyase | 10-methyl-3-hydroxy-dodecanoyl-ACP => 10-methyl-trans-dodec-2-enoyl-ACP + Water | cytosol | - | 6666666.58844.peg.5579 or 6666666.58844.peg.3129 | -
10-methyl-trans-dodec-2-enoyl-ACPNAD+ oxidoreductase (A-specific) | 10-methyl-trans-dodec-2-enoyl-ACP + proton + Nicotinamide adenine dinucleotide - reduced => 10-methyl-dodecanoyl-ACP + Nicotinamide adenine dinucleotide | cytosol | - | 6666666.58844.peg.1577 | -
10-methyl-dodecanoyl-ACPmalonyl-[acyl-carrier-protein] C-acyltransferase (decarboxylating) | 10-methyl-dodecanoyl-ACP + proton + Malonyl-[acyl-carrier protein] => 12-methyl-3-oxo-tetra-decanoyl-ACP + acyl carrier protein + carbon dioxide | cytosol | - | (6666666.58844.peg.1531 or 6666666.58844.peg.2128) and 6666666.58844.peg.1532 | -
12-methyl-3-oxo-tetra-decanoyl-ACPNADP+ oxidoreductase | 12-methyl-3-oxo-tetra-decanoyl-ACP + proton + Nicotinamide adenine dinucleotide phosphate - reduced <=> 12-methyl-3-hydroxy-tetra-decanoyl-ACP + Nicotinamide adenine dinucleotide phosphate | cytosol | - | 6666666.58844.peg.3750 or 6666666.58844.peg.3007 or 6666666.58844.peg.2244 or 6666666.58844.peg.4065 or 6666666.58844.peg.4907 or 6666666.58844.peg.2898 or 6666666.58844.peg.4306 or 6666666.58844.peg.4001 or 6666666.58844.peg.3419 | -
12-methyl-3-hydroxy-tetra-decanoyl-ACP hydro-lyase | 12-methyl-3-hydroxy-tetra-decanoyl-ACP => 12-methyl-trans-tetra-dec-2-enoyl-ACP + Water | cytosol | - | 6666666.58844.peg.5579 or 6666666.58844.peg.3129 | -
12-methyl-trans-tetra-dec-2-enoyl-ACPNAD+ oxidoreductase (A-specific) | 12-methyl-trans-tetra-dec-2-enoyl-ACP + proton + Nicotinamide adenine dinucleotide - reduced => 12-methyl-tetra-decanoyl-ACP + Nicotinamide adenine dinucleotide | cytosol | - | 6666666.58844.peg.1577 | -
12-methyl-tetra-decanoyl-ACPmalonyl-[acyl-carrier-protein] C-acyltransferase (decarboxylating) | 12-methyl-tetra-decanoyl-ACP + proton + Malonyl-[acyl-carrier protein] => 14-methyl-3-oxo-hexa-decanoyl-ACP + acyl carrier protein + carbon dioxide | cytosol | - | (6666666.58844.peg.1531 or 6666666.58844.peg.2128) and 6666666.58844.peg.1532 | -
14-methyl-3-oxo-hexa-decanoyl-ACPNADP+ oxidoreductase | 14-methyl-3-oxo-hexa-decanoyl-ACP + proton + Nicotinamide adenine dinucleotide phosphate - reduced <=> 14-methyl-3-hydroxy-hexa-decanoyl-ACP + Nicotinamide adenine dinucleotide phosphate | cytosol | - | 6666666.58844.peg.3750 or 6666666.58844.peg.3007 or 6666666.58844.peg.2244 or 6666666.58844.peg.4065 or 6666666.58844.peg.4907 or 6666666.58844.peg.2898 or 6666666.58844.peg.4306 or 6666666.58844.peg.4001 or 6666666.58844.peg.3419 | -
14-methyl-3-hydroxy-hexa-decanoyl-ACP hydro-lyase | 14-methyl-3-hydroxy-hexa-decanoyl-ACP => 14-methyl-trans-hexa-dec-2-enoyl-ACP + Water | cytosol | - | 6666666.58844.peg.5579 or 6666666.58844.peg.3129 | -
14-methyl-trans-hexa-dec-2-enoyl-ACPNAD+ oxidoreductase (A-specific) | 14-methyl-trans-hexa-dec-2-enoyl-ACP + proton + Nicotinamide adenine dinucleotide - reduced => 14-methyl-hexa-decanoyl-ACP + Nicotinamide adenine dinucleotide | cytosol | - | 6666666.58844.peg.1577 | -
3-hydroxyacyl-CoA dehydratase (3-hydroxyisobutyryl-CoA) | 2-Methylprop-2-enoyl-CoA + Water => (S)-3-Hydroxyisobutyryl-CoA | cytosol | 4.2.1.17 | 6666666.58844.peg.4808 | -
3-hydroxyacyl-CoA ((R)-3-hydroxybutanoyl-CoA) | (R)-3-hydroxybutanoyl-CoA(4-) <=> crotonoyl-CoA(4-) + Water | cytosol | - | 6666666.58844.peg.1266 or 6666666.58844.peg.1664 | -
3-hydroxyacyl-CoA dehydratase (3-hydroxybutanoyl-CoA) | (S)-3-hydroxybutanoyl-CoA(4-) <=> crotonoyl-CoA(4-) + Water | cytosol | 4.2.1.150, 4.2.1.17, 4.2.1.55 | 6666666.58844.peg.4808 | -
2-Methylprop-2-enoyl-CoA (2-Methylbut-2-enoyl-CoA) | 2-methylcrotonoyl-CoA(4-) + Water <=> (2S,3S)-3-hydroxy-2-methylbutanoyl-CoA(4-) | cytosol | - | 6666666.58844.peg.4808 or 6666666.58844.peg.5283 | -
3-hydroxyacyl-CoA dehydrogenase (2-Methylacetoacetyl-CoA) | (2S,3S)-3-hydroxy-2-methylbutanoyl-CoA(4-) + Nicotinamide adenine dinucleotide <=> 2-methylacetoacetyl-CoA(4-) + proton + Nicotinamide adenine dinucleotide - reduced | cytosol | 1.1.1.178, 1.1.1.35 | 6666666.58844.peg.5283 and 6666666.58844.peg.5283 | -
fatty-acid--CoA ligase (tetradecanoate) | ATP + Coenzyme A + tetradecanoate (n-C14:0) <=> AMP + Diphosphate + Tetradecanoyl-CoA (n-C14:0CoA) | cytosol | - | 6666666.58844.peg.3624 or 6666666.58844.peg.248 or 6666666.58844.peg.1248 or 6666666.58844.peg.4810 or 6666666.58844.peg.1446 or 6666666.58844.peg.3827 or 6666666.58844.peg.249 | -
fatty-acid--CoA ligase (hexadecanoate) | ATP + Coenzyme A + Hexadecanoate (n-C16:0) <=> AMP + Palmitoyl-CoA (n-C16:0CoA) + Diphosphate | cytosol | 6.2.1.3 | (6666666.58844.peg.3624 or 6666666.58844.peg.248 or 6666666.58844.peg.1248 or 6666666.58844.peg.4810 or 6666666.58844.peg.1446 or 6666666.58844.peg.3827 or 6666666.58844.peg.249) or 6666666.58844.peg.2790 | -
Fatty-Acid- Coenzyme A Ligase (Hexadecenoate) | ATP + Coenzyme A + Hexadecenoate (n-C16:1) <=> AMP + Hexadecenoyl-CoA (n-C16:1CoA) + Diphosphate | cytosol | - | 6666666.58844.peg.3624 or 6666666.58844.peg.248 or 6666666.58844.peg.1248 or 6666666.58844.peg.4810 or 6666666.58844.peg.1446 or 6666666.58844.peg.3827 or 6666666.58844.peg.249 | -
fatty-acid--CoA ligase (octadecanoate) | ATP + Coenzyme A + octadecanoate (n-C18:0) <=> AMP + Diphosphate + Stearoyl-CoA (n-C18:0CoA) | cytosol | 6.2.1.3 | 6666666.58844.peg.3624 or 6666666.58844.peg.248 or 6666666.58844.peg.1248 or 6666666.58844.peg.4810 or 6666666.58844.peg.1446 or 6666666.58844.peg.3827 or 6666666.58844.peg.249 | -
fatty-acid--CoA ligase (octadecenoate) | ATP + Coenzyme A + octadecenoate (n-C18:1) <=> AMP + Octadecenoyl-CoA (n-C18:1CoA) + Diphosphate | cytosol | - | 6666666.58844.peg.3624 or 6666666.58844.peg.248 or 6666666.58844.peg.1248 or 6666666.58844.peg.4810 or 6666666.58844.peg.1446 or 6666666.58844.peg.3827 or 6666666.58844.peg.249 | -
fatty-acid--CoA ligase (ANTEISO15) | ATP + Coenzyme A + Fatty acid (Anteiso-C15:0) <=> fa4coa,Anteiso-C15:0 CoA Anteisopentadecanoyl-CoA + AMP + Diphosphate | cytosol | - | 6666666.58844.peg.3624 or 6666666.58844.peg.248 or 6666666.58844.peg.1248 or 6666666.58844.peg.4810 or 6666666.58844.peg.1446 or 6666666.58844.peg.3827 or 6666666.58844.peg.249 | -
fatty-acid--CoA ligase (ANTEISO17) | ATP + Coenzyme A + Fatty acid (Anteiso-C17:0) <=> fa12coa,Anteiso-C17:0 CoA Anteisoheptadecanoyl-CoA + AMP + Diphosphate | cytosol | - | 6666666.58844.peg.3624 or 6666666.58844.peg.248 or 6666666.58844.peg.1248 or 6666666.58844.peg.4810 or 6666666.58844.peg.1446 or 6666666.58844.peg.3827 or 6666666.58844.peg.249 | -
fatty-acid--CoA ligase (ISO14) | ATP + Coenzyme A + Fatty acid (Iso-C14:0) <=> AMP + fa1coa,Iso-C14:0 CoA Isotetradecanoyl-CoA + Diphosphate | cytosol | - | 6666666.58844.peg.3624 or 6666666.58844.peg.248 or 6666666.58844.peg.1248 or 6666666.58844.peg.4810 or 6666666.58844.peg.1446 or 6666666.58844.peg.3827 or 6666666.58844.peg.249 | -
fatty-acid--CoA ligase (ISO15) | ATP + Coenzyme A + Fatty acid (Iso-C15:0) <=> AMP + fa3coa,Iso-C15:0 CoA Isopentadecanoyl-CoA + Diphosphate | cytosol | - | 6666666.58844.peg.3624 or 6666666.58844.peg.248 or 6666666.58844.peg.1248 or 6666666.58844.peg.4810 or 6666666.58844.peg.1446 or 6666666.58844.peg.3827 or 6666666.58844.peg.249 | -
fatty-acid--CoA ligase (ISO16) | ATP + Coenzyme A + Fatty acid (iso-C16:0) <=> AMP + fa6coa,Iso-C16:0 CoA Isohexadecanoyl-CoA + Diphosphate | cytosol | - | 6666666.58844.peg.3624 or 6666666.58844.peg.248 or 6666666.58844.peg.1248 or 6666666.58844.peg.4810 or 6666666.58844.peg.1446 or 6666666.58844.peg.3827 or 6666666.58844.peg.249 | -
fatty-acid--CoA ligase (ISO17) | ATP + Coenzyme A + Fatty acid (Iso-C17:0) <=> AMP + fa11coa, Iso-C17:0 CoA Isoheptadecanoyl-CoA + Diphosphate | cytosol | - | 6666666.58844.peg.3624 or 6666666.58844.peg.248 or 6666666.58844.peg.1248 or 6666666.58844.peg.4810 or 6666666.58844.peg.1446 or 6666666.58844.peg.3827 or 6666666.58844.peg.249 | -
3-hydroxyacyl-CoA dehydrogenase (acetoacetyl-CoA) | Acetoacetyl-CoA + proton + Nicotinamide adenine dinucleotide - reduced <=> (S)-3-hydroxybutanoyl-CoA(4-) + Nicotinamide adenine dinucleotide | cytosol | 1.1.1.35 | 6666666.58844.peg.5283 and 6666666.58844.peg.5283 | -
3-hydroxyacyl-CoA dehydrogenase (3-oxohexanoyl-CoA) | 3-Oxohexanoyl-CoA + proton + Nicotinamide adenine dinucleotide - reduced <=> (S)-3-Hydroxyhexanoyl-CoA + Nicotinamide adenine dinucleotide | cytosol | 1.1.1.211, 1.1.1.35 | 6666666.58844.peg.5283 and 6666666.58844.peg.5283 | -
3-hydroxyacyl-CoA dehydratase (3-hydroxyhexanoyl-CoA) | (S)-3-Hydroxyhexanoyl-CoA <=> Water + trans-Hex-2-enoyl-CoA | cytosol | 4.2.1.17, 4.2.1.74 | 6666666.58844.peg.4808 | -
3-hydroxyacyl-CoA dehydrogenase (3-oxooctanoyl-CoA) | 3-Oxooctanoyl-CoA + proton + Nicotinamide adenine dinucleotide - reduced <=> (S)-3-Hydroxyoctanoyl-CoA + Nicotinamide adenine dinucleotide | cytosol | 1.1.1.211, 1.1.1.35 | 6666666.58844.peg.5283 and 6666666.58844.peg.5283 | -
3-hydroxyacyl-CoA dehydratase (3-hydroxyoctanoyl-CoA) | (S)-3-Hydroxyoctanoyl-CoA <=> Water + trans-Oct-2-enoyl-CoA | cytosol | 4.2.1.17, 4.2.1.74 | 6666666.58844.peg.4808 | -
3-hydroxyacyl-CoA dehydrogenase (3-oxodecanoyl-CoA) | 3-Oxodecanoyl-CoA + proton + Nicotinamide adenine dinucleotide - reduced <=> (S)-3-Hydroxydecanoyl-CoA + Nicotinamide adenine dinucleotide | cytosol | 1.1.1.211, 1.1.1.35 | 6666666.58844.peg.5283 and 6666666.58844.peg.5283 | -
3-hydroxyacyl-CoA dehydratase (3-hydroxydecanoyl-CoA) | (S)-3-Hydroxydecanoyl-CoA <=> trans-Dec-2-enoyl-CoA + Water | cytosol | 4.2.1.17, 4.2.1.74 | 6666666.58844.peg.4808 | -
3-hydroxyacyl-CoA dehydrogenase (3-oxododecanoyl-CoA) | 3-Oxododecanoyl-CoA + proton + Nicotinamide adenine dinucleotide - reduced <=> (S)-3-Hydroxydodecanoyl-CoA + Nicotinamide adenine dinucleotide | cytosol | 1.1.1.211, 1.1.1.35 | 6666666.58844.peg.5283 and 6666666.58844.peg.5283 | -
3-hydroxyacyl-CoA dehydratase (3-hydroxydodecanoyl-CoA) | (S)-3-Hydroxydodecanoyl-CoA <=> trans-Dodec-2-enoyl-CoA + Water | cytosol | 4.2.1.17, 4.2.1.74 | 6666666.58844.peg.4808 | -
3-hydroxyacyl-CoA dehydrogenase (3-oxotetradecanoyl-CoA) | 3-Oxotetradecanoyl-CoA + proton + Nicotinamide adenine dinucleotide - reduced <=> (S)-3-Hydroxytetradecanoyl-CoA + Nicotinamide adenine dinucleotide | cytosol | 1.1.1.211, 1.1.1.35 | 6666666.58844.peg.5283 and 6666666.58844.peg.5283 | -
3-hydroxyacyl-CoA dehydratase (3-hydroxytetradecanoyl-CoA) | (S)-3-Hydroxytetradecanoyl-CoA <=> Water + trans-Tetradec-2-enoyl-CoA | cytosol | 4.2.1.17, 4.2.1.74 | 6666666.58844.peg.4808 | -
3-hydroxyacyl-CoA dehydrogenase (3-oxohexadecanoyl-CoA) | 3-oxopalmitoyl-CoA(4-) + proton + Nicotinamide adenine dinucleotide - reduced <=> (S)-3-Hydroxyhexadecanoyl-CoA + Nicotinamide adenine dinucleotide | cytosol | 1.1.1.211, 1.1.1.35 | 6666666.58844.peg.5283 and 6666666.58844.peg.5283 | -
3-hydroxyacyl-CoA dehydratase (3-hydroxyhexadecanoyl-CoA) | (S)-3-Hydroxyhexadecanoyl-CoA <=> Water + trans-Hexadec-2-enoyl-CoA | cytosol | 4.2.1.17, 4.2.1.74 | 6666666.58844.peg.4808 | -
3-hydroxyadipyl-CoA dehydrogenase (NADH) | (3S)-3-Hydroxyadipyl-CoA + Nicotinamide adenine dinucleotide => proton + Nicotinamide adenine dinucleotide - reduced + 3-Oxoadipyl-CoA | cytosol | 1.1.1.157, 1.1.1.35 | 6666666.58844.peg.5283 and 6666666.58844.peg.5283 | -
beta-ketoacyl-ACP synthase | Acetyl-ACP + proton + Malonyl-[acyl-carrier protein] => acyl carrier protein + Acetoacetyl-ACP + carbon dioxide | cytosol | 2.3.1.-, 2.3.1.179, 2.3.1.180 | (6666666.58844.peg.1531 or 6666666.58844.peg.2128) and 6666666.58844.peg.1532 | -
3-oxoacyl-[acyl-carrier-protein] reductase (n-C4:0) | Acetoacetyl-ACP + proton + Nicotinamide adenine dinucleotide phosphate - reduced <=> (3R)-3-Hydroxyacyl-[acyl-carrier protein] + Nicotinamide adenine dinucleotide phosphate | cytosol | 1.1.1.100 | 6666666.58844.peg.3750 or 6666666.58844.peg.3007 or 6666666.58844.peg.2244 or 6666666.58844.peg.4065 or 6666666.58844.peg.4907 or 6666666.58844.peg.2898 or 6666666.58844.peg.4306 or 6666666.58844.peg.4001 or 6666666.58844.peg.3419 | -
3-hydroxyacyl-[acyl-carrier-protein] dehydratase (n-C4:0) | (3R)-3-Hydroxyacyl-[acyl-carrier protein] => But-2-enoyl-[acyl-carrier protein] + Water | cytosol | 4.2.1.58 | 6666666.58844.peg.5579 or 6666666.58844.peg.3129 | -
enoyl-[acyl-carrier-protein] reductase (NADH) (n-C4:0) | But-2-enoyl-[acyl-carrier protein] + proton + Nicotinamide adenine dinucleotide - reduced => Butyryl-ACP (n-C4:0ACP) + Nicotinamide adenine dinucleotide | cytosol | 2.3.1.- | 6666666.58844.peg.1577 | -
3-oxoacyl-[acyl-carrier-protein] synthase (n-C6:0) | Butyryl-ACP (n-C4:0ACP) + proton + Malonyl-[acyl-carrier protein] => 3-Oxohexanoyl-[acyl-carrier protein] + acyl carrier protein + carbon dioxide | cytosol | 2.3.1.86 | (6666666.58844.peg.1531 or 6666666.58844.peg.2128) and 6666666.58844.peg.1532 | -
3-oxoacyl-[acyl-carrier-protein] reductase (n-C6:0) | 3-Oxohexanoyl-[acyl-carrier protein] + proton + Nicotinamide adenine dinucleotide phosphate - reduced <=> (R)-3-Hydroxyhexanoyl-[acyl-carrier protein] + Nicotinamide adenine dinucleotide phosphate | cytosol | 1.1.1.100, 2.3.1.-, 2.3.1.85 | 6666666.58844.peg.3750 or 6666666.58844.peg.3007 or 6666666.58844.peg.2244 or 6666666.58844.peg.4065 or 6666666.58844.peg.4907 or 6666666.58844.peg.2898 or 6666666.58844.peg.4306 or 6666666.58844.peg.4001 or 6666666.58844.peg.3419 | -
3-hydroxyacyl-[acyl-carrier-protein] dehydratase (n-C6:0) | (R)-3-Hydroxyhexanoyl-[acyl-carrier protein] => Water + trans-Hex-2-enoyl-[acyl-carrier protein] | cytosol | 2.3.1.-, 2.3.1.85, 2.3.1.86 | 6666666.58844.peg.5579 or 6666666.58844.peg.3129 | -
enoyl-[acyl-carrier-protein] reductase (NADH) (n-C6:0) | proton + Nicotinamide adenine dinucleotide - reduced + trans-Hex-2-enoyl-[acyl-carrier protein] => Hexanoyl-ACP (n-C6:0ACP) + Nicotinamide adenine dinucleotide | cytosol | 2.3.1.- | 6666666.58844.peg.1577 | -
3-oxoacyl-[acyl-carrier-protein] synthase (n-C8:0) | proton + Hexanoyl-ACP (n-C6:0ACP) + Malonyl-[acyl-carrier protein] => 3-Oxooctanoyl-[acyl-carrier protein] + acyl carrier protein + carbon dioxide | cytosol | 2.3.1.86 | (6666666.58844.peg.1531 or 6666666.58844.peg.2128) and 6666666.58844.peg.1532 | -
3-oxoacyl-[acyl-carrier-protein] reductase (n-C8:0) | 3-Oxooctanoyl-[acyl-carrier protein] + proton + Nicotinamide adenine dinucleotide phosphate - reduced <=> (R)-3-Hydroxyoctanoyl-[acyl-carrier protein] + Nicotinamide adenine dinucleotide phosphate | cytosol | 1.1.1.100, 2.3.1.-, 2.3.1.85 | 6666666.58844.peg.3750 or 6666666.58844.peg.3007 or 6666666.58844.peg.2244 or 6666666.58844.peg.4065 or 6666666.58844.peg.4907 or 6666666.58844.peg.2898 or 6666666.58844.peg.4306 or 6666666.58844.peg.4001 or 6666666.58844.peg.3419 | -
3-hydroxyacyl-[acyl-carrier-protein] dehydratase (n-C8:0) | (R)-3-Hydroxyoctanoyl-[acyl-carrier protein] => Water + trans-Oct-2-enoyl-[acyl-carrier protein] | cytosol | 2.3.1.-, 2.3.1.85, 2.3.1.86 | 6666666.58844.peg.5579 or 6666666.58844.peg.3129 | -
enoyl-[acyl-carrier-protein] reductase (NADH) (n-C8:0) | proton + Nicotinamide adenine dinucleotide - reduced + trans-Oct-2-enoyl-[acyl-carrier protein] => Nicotinamide adenine dinucleotide + Octanoyl-ACP (n-C8:0ACP) | cytosol | 2.3.1.- | 6666666.58844.peg.1577 | -
3-oxoacyl-[acyl-carrier-protein] synthase (n-C10:0) | proton + Malonyl-[acyl-carrier protein] + Octanoyl-ACP (n-C8:0ACP) => 3-Oxodecanoyl-[acyl-carrier protein] + acyl carrier protein + carbon dioxide | cytosol | 2.3.1.86 | (6666666.58844.peg.1531 or 6666666.58844.peg.2128) and 6666666.58844.peg.1532 | -
3-oxoacyl-[acyl-carrier-protein] reductase (n-C10:0) | 3-Oxodecanoyl-[acyl-carrier protein] + proton + Nicotinamide adenine dinucleotide phosphate - reduced <=> (R)-3-Hydroxydecanoyl-[acyl-carrier protein] + Nicotinamide adenine dinucleotide phosphate | cytosol | 1.1.1.100, 2.3.1.-, 2.3.1.85 | 6666666.58844.peg.3750 or 6666666.58844.peg.3007 or 6666666.58844.peg.2244 or 6666666.58844.peg.4065 or 6666666.58844.peg.4907 or 6666666.58844.peg.2898 or 6666666.58844.peg.4306 or 6666666.58844.peg.4001 or 6666666.58844.peg.3419 | -
3-hydroxyacyl-[acyl-carrier-protein] dehydratase (n-C10:0) | (R)-3-Hydroxydecanoyl-[acyl-carrier protein] => Water + trans-Dec-2-enoyl-[acyl-carrier protein] | cytosol | 2.3.1.-, 2.3.1.85, 2.3.1.86 | 6666666.58844.peg.5579 or 6666666.58844.peg.3129 | -
enoyl-[acyl-carrier-protein] reductase (NADH) (n-C10:0) | proton + Nicotinamide adenine dinucleotide - reduced + trans-Dec-2-enoyl-[acyl-carrier protein] => Decanoyl-ACP (n-C10:0ACP) + Nicotinamide adenine dinucleotide | cytosol | 2.3.1.- | 6666666.58844.peg.1577 | -
3-oxoacyl-[acyl-carrier-protein] synthase (n-C12:0) | Decanoyl-ACP (n-C10:0ACP) + proton + Malonyl-[acyl-carrier protein] => 3-Oxododecanoyl-[acyl-carrier protein] + acyl carrier protein + carbon dioxide | cytosol | 2.3.1.86 | (6666666.58844.peg.1531 or 6666666.58844.peg.2128) and 6666666.58844.peg.1532 | -
3-oxoacyl-[acyl-carrier-protein] reductase (n-C12:0) | 3-Oxododecanoyl-[acyl-carrier protein] + proton + Nicotinamide adenine dinucleotide phosphate - reduced <=> (R)-3-Hydroxydodecanoyl-[acyl-carrier protein] + Nicotinamide adenine dinucleotide phosphate | cytosol | 1.1.1.100, 2.3.1.-, 2.3.1.85 | 6666666.58844.peg.3750 or 6666666.58844.peg.3007 or 6666666.58844.peg.2244 or 6666666.58844.peg.4065 or 6666666.58844.peg.4907 or 6666666.58844.peg.2898 or 6666666.58844.peg.4306 or 6666666.58844.peg.4001 or 6666666.58844.peg.3419 | -
3-hydroxyacyl-[acyl-carrier-protein] dehydratase (n-C12:0) | (R)-3-Hydroxydodecanoyl-[acyl-carrier protein] => Water + trans-Dodec-2-enoyl-[acyl-carrier protein] | cytosol | 2.3.1.-, 2.3.1.85, 2.3.1.86 | 6666666.58844.peg.5579 or 6666666.58844.peg.3129 | -
enoyl-[acyl-carrier-protein] reductase (NADH) (n-C12:0) | proton + Nicotinamide adenine dinucleotide - reduced + trans-Dodec-2-enoyl-[acyl-carrier protein] => Dodecanoyl-ACP (n-C12:0ACP) + Nicotinamide adenine dinucleotide | cytosol | 2.3.1.- | 6666666.58844.peg.1577 | -

Subsystem: Fatty acid synthesis